1574262.0 (lanl/friendlyNets): Streptomycin biosynthesis
Organism: Sutterella sp. KLE1602
5 reactions and 5 genes.
The model file names no subsystems; reactions are grouped by the subsystem or pathway that their identifiers have in BiGG, VMH, KEGG or MetaCyc, so a group may be only a fragment of its pathway.

reaction | equation | compartment | EC | gene rule | PMID
dTTP:alpha-D-glucose-1-phosphate thymidylyltransferase | Glucose-1-phosphate + TTP -> PPi + dTDPglucose | cytosol | 2.7.7.24 | WP_005433819.1 | -
dTDPglucose 4,6-hydro-lyase | dTDPglucose -> H2O + dTDP-4-oxo-6-deoxy-D-glucose | cytosol | 4.2.1.46 | WP_062333692.1 | -
dTDP-4-dehydro-6-deoxy-D-glucose 3,5-epimerase | dTDP-4-oxo-6-deoxy-D-glucose <-> dTDP-4-oxo-L-rhamnose | cytosol | 5.1.3.13 | WP_005436100.1 | -
dTDP-6-deoxy-L-mannose:NADP+ 4-oxidoreductase | dTDP-rhamnose + NADP <-> NADPH + H+ + dTDP-4-oxo-L-rhamnose | cytosol | 1.1.1.133 | WP_062331188.1 | -
1D-myo-Inositol 3-phosphate phosphohydrolase | Inositol 3-phosphate + H2O -> Phosphate + L-Inositol | cytosol | 3.1.3.25 | WP_005434987.1 | -